Carbohydrates and related molecules in Actinomyces urogenitalis DSM 15434
Subsystem of EMBL GEMs Actinomyces urogenitalis DSM 15434, a genome-scale metabolic model of Actinomyces urogenitalis DSM 15434. It holds 8 reactions and 4 genes.
The model file names no subsystems; reactions are grouped by the subsystem or pathway that their identifiers have in BiGG, VMH, KEGG or MetaCyc, so a group may be only a fragment of its pathway.

1. Arabinose reductase (ARABRr), EC 1.1.1.2, 1.1.1.21
   L-Arabinose + H+ + NADPH <=> NADP+ + L Arabinitol  (cytosol)
   Genes: CYJ26_RS05165

2. Beta glucosidase  cellobiose (BG_CELLB), EC 3.2.1.21, 3.2.1.74
   H2O + Cellobiose => 2 D-Glucose  (extracellular space)
   Genes: WP_006549389.1

3. Beta glucosidase  methyl alpha D glucoside (BG_MADG), EC 3.2.1.21
   H2O + Alpha Methyl D glucoside => D-Glucose + Methanol  (extracellular space)
   Genes: WP_006549389.1

4. Beta glucosidase (BG_MBDG), EC 3.2.1.21
   H2O + Beta Methylglucoside => D-Glucose + Methanol  (extracellular space)
   Genes: WP_006549389.1

5. Inositol catabolic reactions  lumped (INSCR)
   ATP + 2-Inosose => ADP + Dihydroxyacetone phosphate + 2 H+ + Malonate semialdehyde  (cytosol)

6. Alpha N arabinofuranosidase (LAAF)
   3 H2O + Alpha L Arabinan => 3 L-Arabinose  (extracellular space)
   Genes: arfA

7. Methyl cis aconitase (MCA)
   2-Methylcitrate <=> Methylisocitrate  (cytosol)

8. Maltodextrin glucosidase  dextrin (MLTG6)
   2 H2O + Dextrin => 2 D-Glucose  (cytosol)
   Genes: WP_006549190.1